Cardiolipin Biosynthesis CL(16:0/18:0/16:1(9Z)/20:4(5Z,8Z,11Z,14Z)) (PW239785)

Organism: Homo sapiens
Category: Metabolic

Summary
Cardiolipin (CL) is an important component of the inner mitochondrial membrane where it constitutes about 20% of the total lipid composition. It is essential for the optimal function of numerous enzymes that are involved in mitochondrial energy metabolism (Wikipedia). Cardiolipin biosynthesis occurs mainly in the mitochondria, but there also exists an alternative synthesis route for CDP-diacylglycerol that takes place in the endoplasmic reticulum. This second route may supplement this pathway. All membrane-localized enzymes are coloured dark green in the image. First, dihydroxyacetone phosphate (or glycerone phosphate) from glycolysis is used by the cytosolic enzyme glycerol-3-phosphate dehydrogenase [NAD(+)] to synthesize sn-glycerol 3-phosphate. Second, the mitochondrial outer membrane enzyme glycerol-3-phosphate acyltransferase esterifies an acyl-group to the sn-1 position of sn-glycerol 3-phosphate to form 1-acyl-sn-glycerol 3-phosphate (lysophosphatidic acid or LPA). Third, the enzyme 1-acyl-sn-glycerol-3-phosphate acyltransferase converts LPA into phosphatidic acid (PA or 1,2-diacyl-sn-glycerol 3-phosphate) by esterifying an acyl-group to the sn-2 position of the glycerol backbone. PA is then transferred to the inner mitochondrial membrane to continue cardiolipin synthesis. Fourth, magnesium-dependent phosphatidate cytidylyltransferase catalyzes the conversion of PA into CDP-diacylglycerol. Fifth, CDP-diacylglycerol--glycerol-3-phosphate 3-phosphatidyltransferase synthesizes phosphatidylglycerophosphate (PGP). Sixth, phosphatidylglycerophosphatase and protein-tyrosine phosphatase dephosphorylates PGP to form phosphatidylglycerol (PG). Last, cardiolipin synthase catalyzes the synthesis of cardiolipin by transferring a phosphatidyl group from a second CDP-diacylglycerol to PG. It requires a divalent metal cation cofactor.

Proteins
Glycerol-3-phosphate dehydrogenase [NAD(+)], cytoplasmic (GPD1, P21695); 1-Acyl-sn-glycerol-3-phosphate acyltransferase epsilon (AGPAT5, Q9NUQ2); Phosphatidate cytidylyltransferase 2 (CDS2, O95674); CDP-diacylglycerol--glycerol-3-phosphate 3-phosphatidyltransferase, mitochondrial (PGS1, Q32NB8); Phosphatidylglycerophosphatase and protein-tyrosine phosphatase 1 (PTPMT1, Q8WUK0); Cardiolipin synthase (CRLS1, Q9UJA2); Glycerol-3-phosphate acyltransferase

Genes in the diagram
GPAM

Metabolites
CDP-DG(16:0/18:0); CDP-DG(16:1(9Z)/20:4(5Z,8Z,11Z,14Z)); Coenzyme A; Cytidine monophosphate; Cytidine triphosphate; Dihydroxyacetone phosphate; Glycerol 3-phosphate; Hydrogen Ion; LysoPA(16:0/0:0); NAD; NADH; PA(16:0/18:0); PG(16:0/16:0); PGP(16:0/18:0); Phosphate; Pyrophosphate; Stearoyl-CoA; Water

Reactions among these elements
1. Dihydroxyacetone phosphate + NADH => Glycerol 3-phosphate + NAD; catalysed by Glycerol-3-phosphate dehydrogenase [NAD(+)], cytoplasmic (GPD1)
2. LysoPA(16:0/0:0) + Stearoyl-CoA => PA(16:0/18:0) + Coenzyme A; catalysed by 1-Acyl-sn-glycerol-3-phosphate acyltransferase epsilon (AGPAT5)
3. Cytidine triphosphate + PA(16:0/18:0) => Pyrophosphate + CDP-DG(16:0/18:0); catalysed by Phosphatidate cytidylyltransferase 2 (CDS2)
4. CDP-DG(16:0/18:0) + Glycerol 3-phosphate => PGP(16:0/18:0) + Cytidine monophosphate; catalysed by CDP-diacylglycerol--glycerol-3-phosphate 3-phosphatidyltransferase, mitochondrial (PGS1)

References
PMID 16678169, PMID 21173190, PMID 22409430, PMID 16460752